Path2Models BMID000000142427: Carbon fixation pathways in prokaryotes
Organism: Azotobacter vinelandii CA
29 reactions and 75 genes.
The model assigns no subsystems; reactions are grouped by the KEGG pathway of their KEGG reaction, so a group may be only a fragment of its pathway. Arrows are two-way because the pipeline did not curate directions.

- ADP + phosphate + succinyl-CoA(5-) <-> CoA + succinate(2-) + ATP in the intracellular. Succinate:CoA ligase (ADP-forming) (EC 6.2.1.4, 6.2.1.5), encoded by AvCA_29730 or AvCA_29740.
- H(+) + succinate(2-) + FAD <-> H(+) + FADH2 + fumarate(2-) in the intracellular. Succinate:(acceptor) oxidoreductase (EC 1.3.5.1, 1.3.99.1), encoded by AvCA_29780 or AvCA_29790 or AvCA_29800 or AvCA_29810.
- H2O + fumarate(2-) <-> (S)-malate in the intracellular. (S)-malate hydro-lyase (fumarate-forming) (EC 4.2.1.2), encoded by AvCA_27180 or AvCA_34880 or AvCA_38440.
- succinyl-CoA(5-) + (S)-malate <-> (S)-malyl-CoA + succinate(2-) in the intracellular. succinyl-CoA:malate CoA-transferase (EC 2.8.3.-), encoded by AvCA_29730 or AvCA_29740.
- H2O + cis-aconitate(3-) <-> isocitrate(3-) in the intracellular. isocitrate hydro-lyase (cis-aconitate-forming) (EC 4.2.1.3), encoded by AvCA_20040 or AvCA_23230 or AvCA_23470.
- CO(2) + 2-oxoglutarate + NADPH <-> NADP(+) + isocitrate(3-) in the intracellular. Isocitrate:NADP+ oxidoreductase (decarboxylating) (EC 1.1.1.42), encoded by AvCA_28310.
- H(+) + malonyl-CoA(5-) + NADPH <-> CoA + 3-oxopropanoate + NADP(+) in the intracellular. 3-oxopropanoate:NADP+ oxidoreductase (CoA-malonylating) (EC 1.2.1.-, 1.2.1.18, 1.2.1.75), encoded by AvCA_10720 or AvCA_13890 or AvCA_50080.
- (6R)-5,10-methylenetetrahydrofolate + NADP(+) <-> (6R)-5,10-methenyltetrahydrofolate + NADPH in the intracellular. 5,10-methylenetetrahydrofolate:NADP+ oxidoreductase (EC 1.5.1.5), encoded by AvCA_23540.
- H2O + (6R)-5,10-methenyltetrahydrofolate <-> H(+) + 10-formyltetrahydrofolate(2-) in the intracellular. 5,10-Methenyltetrahydrofolate 5-hydrolase (decyclizing) (EC 3.5.4.9, 6.3.4.3), encoded by AvCA_23540.
- ATP + formate + (6S)-5,6,7,8-tetrahydrofolate <-> 10-formyltetrahydrofolate(2-) + ADP + phosphate in the intracellular. Formate:tetrahydrofolate ligase (ADP-forming) (EC 3.5.4.9, 6.3.4.3), encoded by AvCA_06890 or AvCA_36900 or AvCA_39610.
- formate + NADP(+) <-> CO(2) + NADPH in the intracellular. formate:NADP+ oxidoreductase (EC 1.2.1.2, 1.2.1.43), encoded by AvCA_03810 or AvCA_03820 or AvCA_03830.
- H(+) + oxaloacetate + phosphate <-> CO(2) + H2O + phosphoenolpyruvate in the intracellular. phosphate:oxaloacetate carboxy-lyase (adding phosphate;phosphoenolpyruvate-forming) (EC 4.1.1.31), encoded by AvCA_39300 or AvCA_05450.
- CO(2) + reduced ferredoxin <-> oxidized ferredoxin + H2O + carbon monoxide(1+) in the intracellular. carbon-monoxide,water:ferredoxin oxidoreductase (EC 1.2.7.4), encoded by AvCA_04490.
- H(+) + CO(2) + reduced ferredoxin + acetyl-CoA(4-) <-> CoA + oxidized ferredoxin + pyruvate in the intracellular. pyruvate:ferredoxin 2-oxidoreductase (CoA-acetylating) (EC 1.2.7.-, 1.2.7.1), encoded by AvCA_10770 or AvCA_10780 or AvCA_10790 or AvCA_29750 or AvCA_41730 or AvCA_41740 or AvCA_41750 or AvCA_44900 or AvCA_44910 or AvCA_46160 or AvCA_46170.
- 2 H(+) + CO(2) + 2 reduced ferredoxin + succinyl-CoA(5-) <-> CoA + 2 oxidized ferredoxin + 2-oxoglutarate in the intracellular. 2-oxoglutarate:ferredoxin oxidoreductase (decarboxylating) (EC 1.2.7.3), encoded by AvCA_29750 or AvCA_29760 or AvCA_29770.
- pyruvate + ATP + bicarbonate <-> H(+) + oxaloacetate + ADP + phosphate in the intracellular. Pyruvate:carbon-dioxide ligase (ADP-forming) (EC 6.4.1.1), encoded by AvCA_02050 or AvCA_02060.
- CoA + citrate + ATP <-> acetyl-CoA(4-) + oxaloacetate + ADP + phosphate in the intracellular. acetyl-CoA:oxaloacetate C-acetyltransferase [(pro-S)-carboxymethyl-forming, ADP-phosphorylating] (EC 2.3.3.8, 4.1.3.6), encoded by AvCA_29820 or AvCA_34570.
- diphosphate(3-) + AMP + acetyl-CoA(4-) <-> CoA + acetate + ATP in the intracellular. Acetate:CoA ligase (AMP-forming) (EC 6.2.1.1), encoded by AvCA_34530 or AvCA_42750.
- acetyl phosphate(2-) + ADP <-> acetate + ATP in the intracellular. ATP:acetate phosphotransferase (EC 2.7.2.1, 2.7.2.15), encoded by AvCA_34560 or AvCA_41120 or AvCA_44030.
- CoA + acetoacetyl-CoA(4-) <-> 2 acetyl-CoA(4-) in the intracellular. Acetyl-CoA:acetyl-CoA C-acetyltransferase (EC 2.3.1.16, 2.3.1.9), encoded by AvCA_07370 or AvCA_14260 or AvCA_16380 or AvCA_17360 or AvCA_22240 or AvCA_23640.
- CoA + acetyl phosphate(2-) <-> acetyl-CoA(4-) + phosphate in the intracellular. acetyl-CoA:phosphate acetyltransferase (EC 2.3.1.8), encoded by AvCA_34550 or AvCA_41130 or AvCA_44020.
- H(+) + malonyl-CoA(5-) + ADP + phosphate <-> acetyl-CoA(4-) + ATP + bicarbonate in the intracellular. Acetyl-CoA:carbon-dioxide ligase (ADP-forming) (EC 6.4.1.2), encoded by AvCA_06950 or AvCA_06960 or AvCA_34190 or AvCA_38830.
- pyruvate + ATP + phosphate <-> H(+) + diphosphate(3-) + AMP + phosphoenolpyruvate in the intracellular. ATP:pyruvate,phosphate phosphotransferase (EC 2.7.9.1), encoded by AvCA_17850.
- H2O + pyruvate + ATP <-> 2 H(+) + AMP + phosphoenolpyruvate + phosphate in the intracellular. ATP:pyruvate,water phosphotransferase (EC 2.7.9.2), encoded by AvCA_23280 or AvCA_22190 or AvCA_27240 or AvCA_38410 or AvCA_43370 or AvCA_49990 or AvCA_51360.
- H2O + cis-aconitate(3-) <-> citrate in the intracellular. citrate hydro-lyase (cis-aconitate-forming) (EC 4.2.1.3, 4.2.1.4), encoded by AvCA_20040 or AvCA_23230 or AvCA_23470.
- H(+) + NADH(2-) + acetoacetyl-CoA(4-) <-> (S)-3-hydroxybutanoyl-CoA(4-) + NAD(+) in the intracellular. (S)-3-Hydroxybutanoyl-CoA:NAD+ oxidoreductase (EC 1.1.1.157, 1.1.1.211, 1.1.1.35), encoded by AvCA_14440 or AvCA_17350 or AvCA_25220 or AvCA_33790.
- H2O + crotonoyl-CoA(4-) <-> (S)-3-hydroxybutanoyl-CoA(4-) in the intracellular. (S)-3-Hydroxybutanoyl-CoA hydro-lyase (EC 4.2.1.-, 4.2.1.116, 4.2.1.17, 4.2.1.55), encoded by AvCA_10710 or AvCA_14440.
- H(+) + NADH(2-) + (6R)-5,10-methylenetetrahydrofolate <-> 5-methyltetrahydrofolate(2-) + NAD(+) in the intracellular. 5-methyltetrahydrofolate:NAD+ oxidoreductase (EC 1.5.1.20), encoded by AvCA_03550.
- H2O + acryloyl-CoA(4-) <-> 3-hydroxypropanoyl-CoA(4-) in the intracellular. 3-Hydroxypropionyl-CoA hydro-lyase (EC 4.2.1.116, 4.2.1.17), encoded by AvCA_10710 or AvCA_14440.